Lactobacillus florum 8D (Tjmoutinho/Lactobacillus): Pentose phosphate pathway
Organism: Fructilactobacillus florum
12 reactions and 12 genes.
The model file names no subsystems; reactions are grouped by the subsystem or pathway that their identifiers have in BiGG, VMH, KEGG or MetaCyc, so a group may be only a fragment of its pathway.

1. beta-D-Glucose:NAD+ 1-oxoreductase, EC 1.1.1.118, 1.1.1.47
   NAD + beta-D-Glucose ⇌ NADH + H+ + Gluconolactone  (cytosol)
   Genes: 1221538_._3_._peg_._72 or 1221538_._3_._peg_._72

2. beta-D-Glucose:NADP+ 1-oxoreductase, EC 1.1.1.119, 1.1.1.47
   NADP + beta-D-Glucose ⇌ NADPH + H+ + Gluconolactone  (cytosol)
   Genes: 1221538_._3_._peg_._72 or 1221538_._3_._peg_._72

3. ATP:D-ribose 5-phosphotransferase, EC 2.7.1.15
   ATP + D-Ribose ⇌ ADP + H+ + ribose-5-phosphate  (cytosol)
   Genes: 1221538_._3_._peg_._1003

4. ATP:D-ribose-5-phosphate diphosphotransferase, EC 2.7.6.1
   ATP + ribose-5-phosphate ⇌ AMP + H+ + PRPP  (cytosol)
   Genes: 1221538_._3_._peg_._1101 or 1221538_._3_._peg_._690

5. ATP:2-dehydro-3-deoxy-D-gluconate 6-phosphotransferase, EC 2.7.1.178, 2.7.1.45
   ATP + 2-keto-3-deoxygluconate ⇌ ADP + H+ + 2-Keto-3-deoxy-6-phosphogluconate  (cytosol)
   Genes: 1221538_._3_._peg_._405 or 1221538_._3_._peg_._523

6. Deoxyribokinase, EC 2.7.1.15
   ADP + H+ + deoxyribose-5-phosphate ⇌ ATP + Thyminose  (cytosol)
   Genes: 1221538_._3_._peg_._1003

7. ATP:D-Gluconate 6-phosphotransferase, EC 2.7.1.12
   ATP + GLCN ⇌ ADP + H+ + 6-Phospho-D-gluconate  (cytosol)
   Genes: 1221538_._3_._peg_._1044 or 1221538_._3_._peg_._1044

8. 6-Phospho-D-gluconate:NADP+ 2-oxidoreductase (decarboxylating), EC 1.1.1.351, 1.1.1.44
   NADP + 6-Phospho-D-gluconate → NADPH + CO2 + D-Ribulose5-phosphate  (cytosol)
   Genes: 1221538_._3_._peg_._53

9. D-Ribulose-5-phosphate 3-epimerase, EC 5.1.3.1
   D-Ribulose5-phosphate ⇌ D-Xylulose5-phosphate  (cytosol)
   Genes: 1221538_._3_._peg_._973

10. D-Xylulose 5-phosphate D-glyceraldehyde-3-phosphate-lyase (adding phosphate; acetyl-phosphate-forming), EC 4.1.2.22, 4.1.2.9
   Phosphate + D-Xylulose5-phosphate → H2O + Glyceraldehyde3-phosphate + Acetylphosphate  (cytosol)
   Genes: 1221538_._3_._peg_._382

11. beta-D-Glucose-6-phosphate:NADP+ 1-oxoreductase, EC 1.1.1.49
   NADP + beta-D-Glucose 6-phosphate ⇌ NADPH + H+ + 6-phospho-D-glucono-1-5-lactone  (cytosol)
   Genes: 1221538_._3_._peg_._54

12. 6-Phospho-D-glucono-1,5-lactone lactonohydrolase, EC 3.1.1.31
   H2O + 6-phospho-D-glucono-1-5-lactone → H+ + 6-Phospho-D-gluconate  (cytosol)
   Genes: 1221538_._3_._peg_._839

Genes: 1221538_._3_._peg_._72, 1221538_._3_._peg_._1003, 1221538_._3_._peg_._405, 1221538_._3_._peg_._523, 1221538_._3_._peg_._973, 1221538_._3_._peg_._839, 1221538_._3_._peg_._1101, 1221538_._3_._peg_._690, 1221538_._3_._peg_._53, 1221538_._3_._peg_._382, 1221538_._3_._peg_._1044, 1221538_._3_._peg_._54